Citrate cycle (TCA cycle) in Micromonospora aurantiaca ATCC 27029
Subsystem of KBase model GCF_000145235.1, a genome-scale metabolic model of Micromonospora aurantiaca ATCC 27029. It holds 8 reactions and 9 genes.
The model file names no subsystems; reactions are grouped by the subsystem or pathway that their identifiers have in BiGG, VMH, KEGG or MetaCyc, so a group may be only a fragment of its pathway.

reaction | equation | compartment | EC | gene rule | PMID
rxn00248_c0: (S)-malate:NAD+ oxidoreductase | NAD + L-Malate <=> NADH + Oxaloacetate + H+ | cytosol | 1.1.1.299, 1.1.1.37 | MICAU_RS26840 | -
rxn00256_c0: acetyl-CoA:oxaloacetate C-acetyltransferase (thioester-hydrolysing) | H2O + Acetyl-CoA + Oxaloacetate => CoA + H+ + Citrate | cytosol | 2.3.3.1, 2.3.3.16, 2.3.3.3 | MICAU_RS02585 and MICAU_RS14180 | -
rxn00974_c0: citrate hydro-lyase (cis-aconitate-forming) | Citrate <=> H2O + cis-Aconitate | cytosol | 4.2.1.3, 4.2.1.4 | MICAU_RS21265 | -
rxn01388_c0: isocitrate hydro-lyase (cis-aconitate-forming) | Isocitrate <=> H2O + cis-Aconitate | cytosol | 4.2.1.3 | MICAU_RS21265 | -
rxn00285_c0: Succinate:CoA ligase (ADP-forming) | ATP + CoA + Succinate <=> ADP + Phosphate + Succinyl-CoA | cytosol | 6.2.1.5 | MICAU_RS26915 and MICAU_RS26910 | -
rxn00799_c0: (S)-malate hydro-lyase (fumarate-forming) | L-Malate <=> H2O + Fumarate | cytosol | 4.2.1.2 | MICAU_RS29010 or MICAU_RS29000 | -
rxn01387_c0: Isocitrate:NADP+ oxidoreductase (decarboxylating) | NADP + Isocitrate <=> NADPH + H+ + Oxalosuccinate | cytosol | 1.1.1.42 | MICAU_RS26830 | -
rxn00199_c0: oxalosuccinate carboxy-lyase (2-oxoglutarate-forming) | H+ + Oxalosuccinate => CO2 + 2-Oxoglutarate | cytosol | 1.1.1.42, 4.1.1.- | MICAU_RS26830 | -

Genes: MICAU_RS26830, MICAU_RS26840, MICAU_RS26915, MICAU_RS26910, MICAU_RS29010, MICAU_RS29000, MICAU_RS21265, MICAU_RS02585, MICAU_RS14180